E. coli iJR904 (bioasp/meneco-pp): Purine and Pyrimidine Biosynthesis
Organism: an organism or community that the file does not name
17 reactions.
The model file names no subsystems; reactions are grouped by the subsystem or pathway that their identifiers have in BiGG, VMH, KEGG or MetaCyc, so a group may be only a fragment of its pathway.

1. Adenylosuccinate lyase (ADSL2r), EC 4.3.2.2
   (S)-2-[5-Amino-1-(5-phospho-D-ribosyl)imidazole-4-carboxamido]succinate ⇌ 5-Amino-1-(5-Phospho-D-ribosyl)imidazole-4-carboxamide + Fumarate  (cytosol)

2. Phosphoribosylaminoimidazolecarboxamide formyltransferase (AICART), EC 2.1.2.3
   10-Formyltetrahydrofolate + 5-Amino-1-(5-Phospho-D-ribosyl)imidazole-4-carboxamide ⇌ 5,6,7,8-Tetrahydrofolate + 5-Formamido-1-(5-phospho-D-ribosyl)imidazole-4-carboxamide  (cytosol)

3. Adenylsuccinate lyase (ADSL1r), EC 4.3.2.2
   N6-(1,2-Dicarboxyethyl)-AMP ⇌ Fumarate + AMP C10H12N5O7P  (cytosol)

4. Phosphoribosylaminoimidazole carboxylase (mutase rxn) (AIRC3), EC 5.4.99.18
   5-amino-1-(5-phospho-D-ribosyl)imidazole-4-carboxylate ⇌ 5-phosphoribosyl-5-carboxyaminoimidazole  (cytosol)

5. CTP synthase (glutamine) (CTPS2), EC 6.3.4.2
   ATP C10H12N5O13P3 + gln-L + H2O + UTP C9H11N2O15P3 → ADP C10H12N5O10P2 + 2 H+ + glu-L + CTP C9H12N3O14P3 + Phosphate  (cytosol)

6. Dihydroorotic acid (menaquinone-8) (DHORD5)
   (S)-Dihydroorotate + Menaquinone 8 → Menaquinol 8 + Orotate C5H3N2O4  (cytosol)

7. Orotate phosphoribosyltransferase (ORPT), EC 2.4.2.10
   Orotidine 5'-phosphate + Diphosphate ⇌ Orotate C5H3N2O4 + 5-Phospho-alpha-D-ribose 1-diphosphate  (cytosol)

8. Dihydroorotase (DHORTS), EC 3.5.2.3
   (S)-Dihydroorotate + H2O ⇌ H+ + N-Carbamoyl-L-aspartate  (cytosol)

9. GAR transformylase-T (GART), EC 2.1.2, 2.1.2.-
   ATP C10H12N5O13P3 + Formate + N1-(5-Phospho-D-ribosyl)glycinamide → N2-Formyl-N1-(5-phospho-D-ribosyl)glycinamide + ADP C10H12N5O10P2 + H+ + Phosphate  (cytosol)

10. Phosphoribosylformylglycinamidine synthase (PRFGS), EC 6.3.5.3
   ATP C10H12N5O13P3 + N2-Formyl-N1-(5-phospho-D-ribosyl)glycinamide + gln-L + H2O → ADP C10H12N5O10P2 + H+ + glu-L + Phosphate + 2-(Formamido)-N1-(5-phospho-D-ribosyl)acetamidine  (cytosol)

11. Phosphoribosylaminoimidazole synthase (PRAIS), EC 6.3.3.1
   ATP C10H12N5O13P3 + 2-(Formamido)-N1-(5-phospho-D-ribosyl)acetamidine → ADP C10H12N5O10P2 + 2 H+ + Phosphate + 5-amino-1-(5-phospho-D-ribosyl)imidazole  (cytosol)

12. Phosphoribosylaminoimidazole carboxylase (AIRC2), EC 6.3.4.18
   5-amino-1-(5-phospho-D-ribosyl)imidazole + ATP C10H12N5O13P3 + Bicarbonate → ADP C10H12N5O10P2 + H+ + Phosphate + 5-phosphoribosyl-5-carboxyaminoimidazole  (cytosol)

13. Orotidine-5'-phosphate decarboxylase (OMPDC), EC 4.1.1.23
   H+ + Orotidine 5'-phosphate → CO2 + UMP C9H11N2O9P  (cytosol)

14. Adenylosuccinate synthase (ADSS), EC 6.3.4.4
   asp-L + GTP C10H12N5O14P3 + IMP C10H11N4O8P → 2 H+ + Phosphate + N6-(1,2-Dicarboxyethyl)-AMP + GDP C10H12N5O11P2  (cytosol)

15. GMP reductase (GMPR), EC 1.7.1.7
   GMP C10H12N5O8P + 2 H+ + NADPH → IMP C10H11N4O8P + NADP+ + Ammonium  (cytosol)

16. IMP dehydrogenase (IMPD), EC 1.1.1.205
   H2O + IMP C10H11N4O8P + NAD+ → H+ + Xanthosine 5'-phosphate + NADH  (cytosol)

17. GMP synthase (GMPS2), EC 6.3.5.2
   ATP C10H12N5O13P3 + gln-L + H2O + Xanthosine 5'-phosphate → 2 H+ + GMP C10H12N5O8P + glu-L + Diphosphate + AMP C10H12N5O7P  (cytosol)